# Novobiocin biosynthesis - Novosphingobium sp. BL-52-GroH
KEGG pathway novb00401
Organism: Novosphingobium sp. BL-52-GroH (Prokaryotes > Bacteria > Alphaproteobacteria > Novosphingobium)
Genes are placed on KEGG's reference pathway by orthology. The organism may not use every step.
Only part of this genome's gene assignments is listed here.
Class: Metabolism > Biosynthesis of other secondary metabolites

## Reactions
* L-Tyrosine <=> 3-(4-Hydroxyphenyl)pyruvate. L-Tyrosine + 2-Oxoglutarate <=> 3-(4-Hydroxyphenyl)pyruvate + L-Glutamate (R00734, EC 2.6.1.1). Catalysed by aspartate aminotransferase: ACFFDA_03410, ACFFDA_23960.
